378_genome (pavan-kumar-s/community_modelling): resorcinol degradation
Organism: an organism or community that the file does not name
3 reactions and 1 gene.

1. 3-oxoadipate:NAD+ oxidoreductase, EC 1.3.1.32
   H+ + NADH + Maleylacetate -> NAD + 3-Oxoadipate  (cytosol)
   Genes: NODE_1_2214912_2216345
   KEGG R02988; MetaNetX MNXR107871

2. 3-oxoadipate:NADP+ oxidoreductase, EC 1.3.1.32
   H+ + NADPH + Maleylacetate -> NADP + 3-Oxoadipate  (cytosol)
   Genes: NODE_1_2214912_2216345
   KEGG R02989; MetaNetX MNXR107872

3. maleylacetate reductase, EC 1.3.1.32
   H+ + NADH + 5-Methylmaleylacetate -> NAD + 2-Methyl-3-oxoadipate  (cytosol)
   Genes: NODE_1_2214912_2216345